De Novo Triacylglycerol Biosynthesis TG(14:0/20:1(11Z)/22:6(4Z,7Z,10Z,13Z,16Z,19Z)) (SMP0064214, PW065224)

Organism: Mus musculus
Category: Metabolic

Summary:
A triglyceride (TG, triacylglycerol, TAG, or triacylglyceride) is an ester derived from glycerol and three fatty acids. Triglycerides are the main constituents of body fat in humans and other animals, as well as vegetable fat. They are also present in the blood to enable the bidirectional transference of adipose fat and blood glucose from the liver, and are a major component of human skin oils (Wikipedia). De novo biosynthesis of triglycerides is also known as the phosphatidic acid pathway, and it is mainly associated with the liver and adipose tissue. All membrane-localized enzymes are coloured dark green in the image. First, dihydroxyacetone phosphate (or glycerone phosphate) from glycolysis is used by the cytosolic enzyme glycerol-3-phosphate dehydrogenase [NAD(+)] to synthesize sn-glycerol 3-phosphate. Second, the mitochondrial outer membrane enzyme glycerol-3-phosphate acyltransferase esterifies an acyl-group to the sn-1 position of sn-glycerol 3-phosphate to form 1-acyl-sn-glycerol 3-phosphate (lysophosphatidic acid or LPA). The next three steps are localized to the endoplasmic reticulum membrane. The enzyme 1-acyl-sn-glycerol-3-phosphate acyltransferase converts LPA into phosphatidic acid (1,2-diacyl-sn-glycerol 3-phosphate) by esterifying an acyl-group to the sn-2 position of the glycerol backbone. Next, magnesium-dependent phosphatidate phosphatase catalyzes the conversion of phosphatidic acid into diacylglycerol. Last, the enzyme diacylglycerol O-acyltransferase synthesizes triacylglycerol from diacylglycerol and a fatty acyl-CoA.

Proteins:
Diacylglycerol O-acyltransferase 1 (Dgat1, Q9Z2A7); Glycerol-3-phosphate acyltransferase 1, mitochondrial (Gpam, Q61586); Phosphatidate phosphatase LPIN1 (Lpin1, Q91ZP3); 1-acyl-sn-glycerol-3-phosphate acyltransferase beta (Agpat2, Q8K3K7); Glycerol-3-phosphate dehydrogenase [NAD(+)], cytoplasmic (Gpd1, P13707)

Metabolites:
Coenzyme A; DG(14:0/20:1(11Z)/0:0); Dihydroxyacetone phosphate; Docosahexaenoyl-CoA; Glycerol 3-phosphate; Gondoyl-CoA; Hydrogen Ion; LPA(14:0/0:0); NAD; NADH; PA(14:0/20:1(11Z)); Phosphate; TG(14:0/20:1(11Z)/22:6(4Z,7Z,10Z,13Z,16Z,19Z)); Tetradecanoyl-CoA; Water

Steps:
1. NADH + Dihydroxyacetone phosphate + Hydrogen Ion => NAD + Glycerol 3-phosphate; catalysed by Glycerol-3-phosphate dehydrogenase [NAD(+)], cytoplasmic (Gpd1)
2. Tetradecanoyl-CoA + Glycerol 3-phosphate => Coenzyme A + LPA(14:0/0:0); catalysed by Glycerol-3-phosphate acyltransferase 1, mitochondrial (Gpam)
3. Transport: LPA(14:0/0:0) [Mitochondrial Outer Membrane] => LPA(14:0/0:0) [Endoplasmic Reticulum Membrane]
4. Gondoyl-CoA + LPA(14:0/0:0) => Coenzyme A + PA(14:0/20:1(11Z)); catalysed by 1-acyl-sn-glycerol-3-phosphate acyltransferase beta (Agpat2)
5. Water + PA(14:0/20:1(11Z)) => DG(14:0/20:1(11Z)/0:0) + Phosphate; catalysed by Phosphatidate phosphatase LPIN1 (Lpin1)
6. Docosahexaenoyl-CoA + DG(14:0/20:1(11Z)/0:0) => Coenzyme A + TG(14:0/20:1(11Z)/22:6(4Z,7Z,10Z,13Z,16Z,19Z)); catalysed by Diacylglycerol O-acyltransferase 1 (Dgat1)

Linked pathways:
Glycolysis via Dihydroxyacetone phosphate